SRR9205534.asm1 (Gibbons-Lab/2021_microbiome_course_data): Transport, solvent extrusion
Organism: an organism or community that the file does not name
16 reactions and 7 genes.
The model file names no subsystems; reactions are grouped by the subsystem or pathway that their identifiers have in BiGG, VMH, KEGG or MetaCyc, so a group may be only a fragment of its pathway.

reaction | equation | compartment | EC | gene rule | PMID
Ampicilin  transport out via proton antiport TtgABC system  cytoplasmexternal | Ampicillin [cytosol] + H+ [periplasm] → Ampicillin [extracellular space] + H+ [cytosol] | several | - | k141_44_493 or (k141_41_45 and k141_44_71 and k141_45_119) | -
Ampicilin  transport out via proton antiport TtgABC system  periplasmexternal | Ampicillin [periplasm] + H+ [periplasm] → Ampicillin [extracellular space] + H+ [cytosol] | several | - | k141_44_493 or (k141_41_45 and k141_44_71 and k141_45_119) | -
Chloramphenicol extrusion | Chloramphenicol [cytosol] + H+ [periplasm] → Chloramphenicol [extracellular space] + H+ [cytosol] | several | - | k141_44_493 or (k141_41_45 and k141_44_71 and k141_45_119) | -
Chloramphenicol extrusion via ABC system | ATP [cytosol] + Chloramphenicol [cytosol] + H2O [cytosol] → ADP [cytosol] + Chloramphenicol [extracellular space] + H+ [cytosol] + Phosphate [cytosol] | several | - | k141_38_78 | -
Formaldehyde extrusion pump | Formaldehyde [cytosol] + H+ [periplasm] → Formaldehyde [extracellular space] + H+ [cytosol] | several | - | k141_41_47 and k141_44_71 | -
Formaldehyde extrusion  pp | Formaldehyde [cytosol] + H+ [periplasm] → Formaldehyde [periplasm] + H+ [cytosol] | several | - | k141_44_538 | -
Indole transport out via proton antiport  cytosolexternal | H+ [periplasm] + Indole [cytosol] → H+ [cytosol] + Indole [extracellular space] | several | - | k141_44_493 or (k141_41_45 and k141_44_71 and k141_45_119) | -
Indole transport out via proton antiport  periplasmexternal | H+ [periplasm] + Indole [periplasm] → H+ [cytosol] + Indole [extracellular space] | several | - | k141_44_493 or (k141_41_45 and k141_44_71 and k141_45_119) | -
M xylene  transport out via proton antiport  cytosolexternal | H+ [periplasm] + M-Xylene [cytosol] → H+ [cytosol] + M-Xylene [extracellular space] | several | - | k141_44_493 or (k141_41_45 and k141_44_71 and k141_45_119) | -
M xylene transport out via proton antiport  periplasmexternal | H+ [periplasm] + M-Xylene [periplasm] → H+ [cytosol] + M-Xylene [extracellular space] | several | - | k141_44_493 or (k141_41_45 and k141_44_71 and k141_45_119) | -
Phenylethanol extrusiont via ABC system | ATP [cytosol] + H2O [cytosol] + Phenylethyl alcohol [cytosol] → ADP [cytosol] + H+ [cytosol] + Phenylethyl alcohol [extracellular space] + Phosphate [cytosol] | several | - | k141_38_78 | -
P xylene  transport out via proton antiport  cytosolexternal | H+ [periplasm] + P-methyltoluene [cytosol] → H+ [cytosol] + P-methyltoluene [extracellular space] | several | - | k141_44_493 or (k141_41_45 and k141_44_71 and k141_45_119) | -
P xylene transport out via proton antiport  periplasmexternal | H+ [periplasm] + P-methyltoluene [periplasm] → H+ [cytosol] + P-methyltoluene [extracellular space] | several | - | k141_44_493 or (k141_41_45 and k141_44_71 and k141_45_119) | -
Toluene  transport out via proton antiport  cytosolexternal | H+ [periplasm] + Toluene [cytosol] → H+ [cytosol] + Toluene [extracellular space] | several | - | k141_44_493 or (k141_41_45 and k141_44_71 and k141_45_119) | -
Toluene transport out via proton antiport  periplasmexternal | H+ [periplasm] + Toluene [periplasm] → H+ [cytosol] + Toluene [extracellular space] | several | - | k141_44_493 or (k141_41_45 and k141_44_71 and k141_45_119) | -
Tetracycline transport via TtgABC  system | H+ [periplasm] + Tetracycline [cytosol] → H+ [cytosol] + Tetracycline [extracellular space] | several | - | k141_44_493 or (k141_41_45 and k141_44_71 and k141_45_119) | -